EMBL GEMs Oligella urethralis DSM 7531: Cell Envelope Biosynthesis
Organism: Oligella urethralis DSM 7531
120 reactions and 36 genes.
The model file names no subsystems; reactions are grouped by the subsystem or pathway that their identifiers have in BiGG, VMH, KEGG or MetaCyc, so a group may be only a fragment of its pathway.

- Acetoacetyl-ACP + H+ + NADPH ⇌ (3R)-3-Hydroxyacyl-[acyl-carrier protein] + NADP+ in the cytosol. 3-oxoacyl-[acyl-carrier-protein] reductase (n-C4:0) (EC 1.1.1.100), encoded by fabG or phbB or fabG.
- (3R)-3-Hydroxyacyl-[acyl-carrier protein] → But-2-enoyl-[acyl-carrier protein] + H2O in the cytosol. 3-hydroxyacyl-[acyl-carrier-protein] dehydratase (n-C4:0) (EC 4.2.1.58), encoded by fabZ.
- But-2-enoyl-[acyl-carrier protein] + H+ + NADH → Butyryl-ACP (n-C4:0ACP) + NAD+ in the cytosol. Enoyl-[acyl-carrier-protein] reductase (NADH) (n-C4:0) (EC 2.3.1.-), encoded by fabI or DYH35_RS09285.
- Butyryl-ACP (n-C4:0ACP) + H+ + Malonyl-[acyl-carrier protein] → 3-Oxohexanoyl-[acyl-carrier protein] + Acyl carrier protein + CO2 in the cytosol. 3-oxoacyl-[acyl-carrier-protein] synthase (n-C6:0) (EC 2.3.1.86), encoded by DYH35_RS03505 or fabF.
- 3-Oxohexanoyl-[acyl-carrier protein] + H+ + NADPH ⇌ (R)-3-Hydroxyhexanoyl-[acyl-carrier protein] + NADP+ in the cytosol. 3-oxoacyl-[acyl-carrier-protein] reductase (n-C6:0) (EC 2.3.1.86), encoded by fabG or phbB or fabG.
- (R)-3-Hydroxyhexanoyl-[acyl-carrier protein] → H2O + Trans-Hex-2-enoyl-[acyl-carrier protein] in the cytosol. 3-hydroxyacyl-[acyl-carrier-protein] dehydratase (n-C6:0) (EC 4.2.1.59), encoded by fabZ.
- H+ + NADH + Trans-Hex-2-enoyl-[acyl-carrier protein] → Hexanoyl-ACP (n-C6:0ACP) + NAD+ in the cytosol. Enoyl-[acyl-carrier-protein] reductase (NADH) (n-C6:0) (EC 2.3.1.-), encoded by fabI or DYH35_RS09285.
- H+ + Hexanoyl-ACP (n-C6:0ACP) + Malonyl-[acyl-carrier protein] → 3-Oxooctanoyl-[acyl-carrier protein] + Acyl carrier protein + CO2 in the cytosol. 3-oxoacyl-[acyl-carrier-protein] synthase (n-C8:0) (EC 2.3.1.86), encoded by DYH35_RS03505 or fabF.
- 3-Oxooctanoyl-[acyl-carrier protein] + H+ + NADPH ⇌ (R)-3-Hydroxyoctanoyl-[acyl-carrier protein] + NADP+ in the cytosol. 3-oxoacyl-[acyl-carrier-protein] reductase (n-C8:0) (EC 2.3.1.86), encoded by fabG or phbB or fabG.
- (R)-3-Hydroxyoctanoyl-[acyl-carrier protein] → H2O + Trans-Oct-2-enoyl-[acyl-carrier protein] in the cytosol. 3-hydroxyacyl-[acyl-carrier-protein] dehydratase (n-C8:0) (EC 4.2.1.59), encoded by fabZ.
- H+ + NADH + Trans-Oct-2-enoyl-[acyl-carrier protein] → NAD+ + Octanoyl-ACP (n-C8:0ACP) in the cytosol. Enoyl-[acyl-carrier-protein] reductase (NADH) (n-C8:0) (EC 2.3.1.-), encoded by fabI or DYH35_RS09285.
- H+ + Malonyl-[acyl-carrier protein] + Octanoyl-ACP (n-C8:0ACP) → 3-Oxodecanoyl-[acyl-carrier protein] + Acyl carrier protein + CO2 in the cytosol. 3-oxoacyl-[acyl-carrier-protein] synthase (n-C10:0) (EC 2.3.1.86), encoded by DYH35_RS03505 or fabF.
- 3-Oxodecanoyl-[acyl-carrier protein] + H+ + NADPH ⇌ (R)-3-Hydroxydecanoyl-[acyl-carrier protein] + NADP+ in the cytosol. 3-oxoacyl-[acyl-carrier-protein] reductase (n-C10:0) (EC 2.3.1.86), encoded by fabG or phbB or fabG.
- (R)-3-Hydroxydecanoyl-[acyl-carrier protein] → H2O + Trans-Dec-2-enoyl-[acyl-carrier protein] in the cytosol. 3-hydroxyacyl-[acyl-carrier-protein] dehydratase (n-C10:0) (EC 4.2.1.59), encoded by fabZ.
- H+ + NADH + Trans-Dec-2-enoyl-[acyl-carrier protein] → Decanoyl-ACP (n-C10:0ACP) + NAD+ in the cytosol. Enoyl-[acyl-carrier-protein] reductase (NADH) (n-C10:0) (EC 2.3.1.-), encoded by fabI or DYH35_RS09285.
- Decanoyl-ACP (n-C10:0ACP) + H+ + Malonyl-[acyl-carrier protein] → 3-Oxododecanoyl-[acyl-carrier protein] + Acyl carrier protein + CO2 in the cytosol. 3-oxoacyl-[acyl-carrier-protein] synthase (n-C12:0) (EC 2.3.1.86), encoded by DYH35_RS03505 or fabF.
- 3-Oxododecanoyl-[acyl-carrier protein] + H+ + NADPH ⇌ (R)-3-Hydroxydodecanoyl-[acyl-carrier protein] + NADP+ in the cytosol. 3-oxoacyl-[acyl-carrier-protein] reductase (n-C12:0) (EC 2.3.1.86), encoded by fabG or phbB or fabG.
- (R)-3-Hydroxydodecanoyl-[acyl-carrier protein] → H2O + Trans-Dodec-2-enoyl-[acyl-carrier protein] in the cytosol. 3-hydroxyacyl-[acyl-carrier-protein] dehydratase (n-C12:0) (EC 4.2.1.59), encoded by fabZ.
- H+ + NADH + Trans-Dodec-2-enoyl-[acyl-carrier protein] → Dodecanoyl-ACP (n-C12:0ACP) + NAD+ in the cytosol. Enoyl-[acyl-carrier-protein] reductase (NADH) (n-C12:0) (EC 2.3.1.-), encoded by fabI or DYH35_RS09285.
- Dodecanoyl-ACP (n-C12:0ACP) + H+ + Malonyl-[acyl-carrier protein] → 3-Oxotetradecanoyl-[acyl-carrier protein] + Acyl carrier protein + CO2 in the cytosol. 3-oxoacyl-[acyl-carrier-protein] synthase (n-C14:0) (EC 2.3.1.86), encoded by DYH35_RS03505 or fabF.
- 3-Oxotetradecanoyl-[acyl-carrier protein] + H+ + NADPH ⇌ (R)-3-Hydroxytetradecanoyl-[acyl-carrier protein] + NADP+ in the cytosol. 3-oxoacyl-[acyl-carrier-protein] reductase (n-C14:0) (EC 2.3.1.86), encoded by fabG or phbB or fabG.
- (R)-3-Hydroxytetradecanoyl-[acyl-carrier protein] → H2O + Trans-Tetradec-2-enoyl-[acyl-carrier protein] in the cytosol. 3-hydroxyacyl-[acyl-carrier-protein] dehydratase (n-C14:0) (EC 4.2.1.59), encoded by fabZ.
- H+ + NADH + Trans-Tetradec-2-enoyl-[acyl-carrier protein] → Myristoyl-ACP (n-C14:0ACP) + NAD+ in the cytosol. Enoyl-[acyl-carrier-protein] reductase (NADH) (n-C14:0) (EC 2.3.1.-), encoded by fabI or DYH35_RS09285.
- H+ + Malonyl-[acyl-carrier protein] + Myristoyl-ACP (n-C14:0ACP) → 3-Oxohexadecanoyl-[acyl-carrier protein] + Acyl carrier protein + CO2 in the cytosol. 3-oxoacyl-[acyl-carrier-protein] synthase (n-C16:0) (EC 2.3.1.86), encoded by DYH35_RS03505 or fabF.
- 3-Oxohexadecanoyl-[acyl-carrier protein] + H+ + NADPH ⇌ R-3-hydroxypalmitoyl-[acyl-carrier protein] + NADP+ in the cytosol. 3-oxoacyl-[acyl-carrier-protein] reductase (n-C16:0) (EC 2.3.1.86), encoded by fabG or phbB or fabG.
- R-3-hydroxypalmitoyl-[acyl-carrier protein] → H2O + Trans-Hexadec-2-enoyl-[acyl-carrier protein] in the cytosol. 3-hydroxyacyl-[acyl-carrier-protein] dehydratase (n-C16:0) (EC 4.2.1.59), encoded by fabZ.
- H+ + NADH + Trans-Hexadec-2-enoyl-[acyl-carrier protein] → NAD+ + Palmitoyl-ACP (n-C16:0ACP) in the cytosol. Enoyl-[acyl-carrier-protein] reductase (NADH) (n-C16:0) (EC 1.3.1.9), encoded by fabI or DYH35_RS09285.
- H+ + Malonyl-[acyl-carrier protein] + Palmitoyl-ACP (n-C16:0ACP) → 3-Oxooctadecanoyl-[acyl-carrier protein] + Acyl carrier protein + CO2 in the cytosol. 3-oxoacyl-[acyl-carrier-protein] synthase (n-C18:0) (EC 2.3.1.41), encoded by DYH35_RS03505 or fabF.
- 3-Oxooctadecanoyl-[acyl-carrier protein] + H+ + NADPH ⇌ (R)-3-Hydroxyoctadecanoyl-[acyl-carrier protein] + NADP+ in the cytosol. 3-oxoacyl-[acyl-carrier-protein] reductase (n-C18:0) (EC 1.1.1.100), encoded by fabG or phbB or fabG.
- (R)-3-Hydroxyoctadecanoyl-[acyl-carrier protein] → H2O + Trans-octadec-2-enoyl-[acyl-carrier protein] in the cytosol. 3-hydroxyacyl-[acyl-carrier-protein] dehydratase (n-C18:0) (EC 4.2.1.61), encoded by fabZ.
- H+ + NADH + Trans-octadec-2-enoyl-[acyl-carrier protein] → NAD+ + Octadecanoyl-ACP (n-C18:0ACP) in the cytosol. Enoyl-[acyl-carrier-protein] reductase (NADH) (n-C18:0) (EC 1.3.1.9), encoded by fabI or DYH35_RS09285.
- H+ + NADPH + Trans-octadec-2-enoyl-[acyl-carrier protein] → NADP+ + Octadecanoyl-ACP (n-C18:0ACP) in the cytosol. Enoyl-[acyl-carrier-protein] reductase (NADPH) (n-C18:0) (EC 1.3.1.10), encoded by fabI or DYH35_RS09285.
- Acyl carrier protein + ATP + Tetradecanoate (n-C14:0) → AMP + Myristoyl-ACP (n-C14:0ACP) + Diphosphate in the cytosol. Acyl-[acyl-carrier-protein] synthetase (n-C14:0) (EC 6.2.1.20), encoded by DYH35_RS06415.
- Acyl carrier protein + ATP + Tetradecenoate (n-C14:1) → AMP + Diphosphate + Cis-tetradec-7-enoyl-[acyl-carrier protein] (n-C14:1) in the cytosol. Acyl-[acyl-carrier-protein] synthetase  (n-C14:1) (EC 6.2.1.20), encoded by DYH35_RS06415.
- H+ + Malonyl-[acyl-carrier protein] + Cis-tetradec-7-enoyl-[acyl-carrier protein] (n-C14:1) → 3-oxo-cis-palm-9-eoyl-[acyl-carrier protein] + Acyl carrier protein + CO2 in the cytosol. 3-oxoacyl-[acyl-carrier-protein] synthase (n-C16:1) (EC 2.3.1.41), encoded by DYH35_RS03505 or fabF.
- 3-oxo-cis-palm-9-eoyl-[acyl-carrier protein] + H+ + NADPH → (R)-3-hydroxy-cis-palm-9-eoyl-[acyl-carrier protein] + NADP+ in the cytosol. 3-oxoacyl-[acyl-carrier-protein] reductase (n-C16:1) (EC 1.1.1.100), encoded by fabG or phbB or fabG.
- (R)-3-hydroxy-cis-palm-9-eoyl-[acyl-carrier protein] → H2O + Trans-3-cis-9-palmitoleoyl-[acyl-carrier protein] in the cytosol. 3-hydroxyacyl-[acyl-carrier-protein] dehydratase (n-C16:1) (EC 4.2.1.61), encoded by fabZ.
- H+ + NADH + Trans-3-cis-9-palmitoleoyl-[acyl-carrier protein] → Cis-hexadec-9-enoyl-[acyl-carrier protein] (n-C16:1) + NAD+ in the cytosol. Enoyl-[acyl-carrier-protein] reductase (NADH) (n-C16:1) (EC 1.3.1.9), encoded by fabI or DYH35_RS09285.
- H+ + Cis-hexadec-9-enoyl-[acyl-carrier protein] (n-C16:1) + Malonyl-[acyl-carrier protein] → 3-oxo-cis-vacc-11-enoyl-[acyl-carrier protein] + Acyl carrier protein + CO2 in the cytosol. 3-oxoacyl-[acyl-carrier-protein] synthase (n-C18:1) (EC 2.3.1.179), encoded by DYH35_RS03505 or fabF.
- 3-oxo-cis-vacc-11-enoyl-[acyl-carrier protein] + H+ + NADPH → (R)-3-hydroxy-cis-vacc-11-enoyl-[acyl-carrier protein] + NADP+ in the cytosol. 3-oxoacyl-[acyl-carrier-protein] reductase (n-C18:1) (EC 1.1.1.100), encoded by fabG or phbB or fabG.
- (R)-3-hydroxy-cis-vacc-11-enoyl-[acyl-carrier protein] → H2O + Trans-3-cis-11-vacceoyl-[acyl-carrier protein] in the cytosol. 3-hydroxyacyl-[acyl-carrier-protein] dehydratase (n-C18:1) (EC 4.2.1.61), encoded by fabZ.
- H+ + NADH + Trans-3-cis-11-vacceoyl-[acyl-carrier protein] → NAD+ + Cis-octadec-11-enoyl-[acyl-carrier protein] (n-C18:1) in the cytosol. Enoyl-[acyl-carrier-protein] reductase (NADH) (n-C18:1) (EC 1.3.1.9), encoded by fabI or DYH35_RS09285.
- H+ + NADPH + Trans-3-cis-11-vacceoyl-[acyl-carrier protein] → NADP+ + Cis-octadec-11-enoyl-[acyl-carrier protein] (n-C18:1) in the cytosol. Enoyl-[acyl-carrier-protein] reductase (NADPH) (n-C18:1) (EC 1.3.1.10), encoded by fabI or DYH35_RS09285.
- Acyl carrier protein + ATP + Hexadecanoate (n-C16:0) → AMP + Palmitoyl-ACP (n-C16:0ACP) + Diphosphate in the cytosol. Acyl-[acyl-carrier-protein] synthetase  (n-C16:0) (EC 6.2.1.20), encoded by DYH35_RS06415.
- Acyl carrier protein + ATP + Hexadecenoate (n-C16:1) → AMP + Cis-hexadec-9-enoyl-[acyl-carrier protein] (n-C16:1) + Diphosphate in the cytosol. Acyl-[acyl-carrier-protein] synthetase  (n-C16:1), encoded by DYH35_RS06415.
- Acyl carrier protein + ATP + Octadecenoate (n-C18:1) → AMP + Cis-octadec-11-enoyl-[acyl-carrier protein] (n-C18:1) + Diphosphate in the cytosol. Acyl-[acyl-carrier-protein] synthetase  (n-C18:1), encoded by DYH35_RS06415.
- Acyl carrier protein + ATP + Octadecanoate (n-C18:0) → AMP + Octadecanoyl-ACP (n-C18:0ACP) + Diphosphate in the cytosol. Acyl-[acyl-carrier-protein] synthetase  (n-C18:0) (EC 6.2.1.20), encoded by DYH35_RS06415.
- Acyl carrier protein + ATP + Dodecanoate (n-C12:0) → AMP + Dodecanoyl-ACP (n-C12:0ACP) + Diphosphate in the cytosol. Acyl-[acyl-carrier-protein] synthetase  (n-C12:0) (EC 6.2.1.), encoded by DYH35_RS06415.
- Acyl carrier protein + ATP + Decanoate (n-C10:0) → AMP + Decanoyl-ACP (n-C10:0ACP) + Diphosphate in the cytosol. Acyl-[acyl-carrier-protein] synthetase  (n-C10:0) (EC 6.2.1.20), encoded by DYH35_RS06415.
- Acyl carrier protein + ATP + Octanoate (n-C8:0) → AMP + Octanoyl-ACP (n-C8:0ACP) + Diphosphate in the cytosol. Acyl-[acyl-carrier-protein] synthetase  (n-C8:0) (EC 6.2.1.), encoded by DYH35_RS06415.
- H+ + NADPH + Trans-3-cis-9-palmitoleoyl-[acyl-carrier protein] → Cis-hexadec-9-enoyl-[acyl-carrier protein] (n-C16:1) + NADP+ in the cytosol. Enoyl-[acyl-carrier-protein] reductase (NADPH) (n-C16:1) (EC 1.3.1.10), encoded by fabI or DYH35_RS09285.
- H+ + NADPH + Trans-Hexadec-2-enoyl-[acyl-carrier protein] → NADP+ + Palmitoyl-ACP (n-C16:0ACP) in the cytosol. Enoyl-[acyl-carrier-protein] reductase (NADPH) (n-C16:0) (EC 1.3.1.10), encoded by fabI or DYH35_RS09285.
- H+ + NADPH + Trans-Tetradec-2-enoyl-[acyl-carrier protein] → Myristoyl-ACP (n-C14:0ACP) + NADP+ in the cytosol. Enoyl-[acyl-carrier-protein] reductase (NADPH) (n-C14:0) (EC 2.3.1.86), encoded by fabI or DYH35_RS09285.
- H+ + NADPH + Trans-Dodec-2-enoyl-[acyl-carrier protein] → Dodecanoyl-ACP (n-C12:0ACP) + NADP+ in the cytosol. Enoyl-[acyl-carrier-protein] reductase (NADPH) (n-C12:0) (EC 2.3.1.86), encoded by fabI or DYH35_RS09285.
- H+ + NADPH + Trans-Dec-2-enoyl-[acyl-carrier protein] → Decanoyl-ACP (n-C10:0ACP) + NADP+ in the cytosol. Enoyl-[acyl-carrier-protein] reductase (NADPH) (n-C10:0) (EC 2.3.1.86), encoded by fabI or DYH35_RS09285.
- Trans-Dec-2-enoyl-[acyl-carrier protein] ⇌ Cis-dec-3-enoyl-[acyl-carrier protein] (n-C10:1) in the cytosol. Trans-2-decenoyl-ACP isomerase, encoded by fabZ.
- Cis-dec-3-enoyl-[acyl-carrier protein] (n-C10:1) + H+ + Malonyl-[acyl-carrier protein] → 3-oxo-cis-dodec-5-enoyl-[acyl-carrier protein] + Acyl carrier protein + CO2 in the cytosol. 3-oxoacyl-[acyl-carrier-protein] synthase (n-C12:1) (EC 2.3.1.41), encoded by DYH35_RS03505 or fabF.
- 3-oxo-cis-dodec-5-enoyl-[acyl-carrier protein] + H+ + NADPH → (R)-3-hydroxy-cis-dodec-5-enoyl-[acyl-carrier protein] + NADP+ in the cytosol. 3-oxoacyl-[acyl-carrier-protein] reductase (n-C12:1) (EC 1.1.1.100), encoded by fabG or phbB or fabG.
- (R)-3-hydroxy-cis-dodec-5-enoyl-[acyl-carrier protein] → H2O + Trans-3-cis-5-dodecenoyl-[acyl-carrier protein] in the cytosol. 3-hydroxyacyl-[acyl-carrier-protein] dehydratase (n-C12:1) (EC 4.2.1.61), encoded by fabZ.
- H+ + NADH + Trans-3-cis-5-dodecenoyl-[acyl-carrier protein] → Cis-dodec-5-enoyl-[acyl-carrier protein] (n-C12:1) + NAD+ in the cytosol. Enoyl-[acyl-carrier-protein] reductase (NADH) (n-C12:1) (EC 1.3.1.9), encoded by fabI or DYH35_RS09285.
- Cis-dodec-5-enoyl-[acyl-carrier protein] (n-C12:1) + H+ + Malonyl-[acyl-carrier protein] → 3-oxo-cis-myristol-7-eoyl-[acyl-carrier protein] + Acyl carrier protein + CO2 in the cytosol. 3-oxoacyl-[acyl-carrier-protein] synthase (n-C14:1) (EC 2.3.1.41), encoded by DYH35_RS03505 or fabF.
- 3-oxo-cis-myristol-7-eoyl-[acyl-carrier protein] + H+ + NADPH → (R)-3-hydroxy-cis-myristol-7-eoyl-[acyl-carrier protein] + NADP+ in the cytosol. 3-oxoacyl-[acyl-carrier-protein] reductase (n-C14:1) (EC 1.1.1.100), encoded by fabG or phbB or fabG.
- (R)-3-hydroxy-cis-myristol-7-eoyl-[acyl-carrier protein] → H2O + Trans-3-cis-7-myristoleoyl-[acyl-carrier protein] in the cytosol. 3-hydroxyacyl-[acyl-carrier-protein] dehydratase (n-C14:1) (EC 4.2.1.61), encoded by fabZ.
- H+ + NADH + Trans-3-cis-7-myristoleoyl-[acyl-carrier protein] → NAD+ + Cis-tetradec-7-enoyl-[acyl-carrier protein] (n-C14:1) in the cytosol. Enoyl-[acyl-carrier-protein] reductase (NADH) (n-C14:1) (EC 1.3.1.9), encoded by fabI or DYH35_RS09285.
- H+ + NADPH + Trans-3-cis-7-myristoleoyl-[acyl-carrier protein] → NADP+ + Cis-tetradec-7-enoyl-[acyl-carrier protein] (n-C14:1) in the cytosol. Enoyl-[acyl-carrier-protein] reductase (NADPH) (n-C14:1) (EC 1.3.1.10), encoded by fabI or DYH35_RS09285.
- H+ + NADPH + Trans-3-cis-5-dodecenoyl-[acyl-carrier protein] → Cis-dodec-5-enoyl-[acyl-carrier protein] (n-C12:1) + NADP+ in the cytosol. Enoyl-[acyl-carrier-protein] reductase (NADPH) (n-C12:1) (EC 1.3.1.10), encoded by fabI or DYH35_RS09285.
- H+ + NADPH + Trans-Oct-2-enoyl-[acyl-carrier protein] → NADP+ + Octanoyl-ACP (n-C8:0ACP) in the cytosol. Enoyl-[acyl-carrier-protein] reductase (NADPH) (n-C8:0) (EC 2.3.1.86), encoded by fabI or DYH35_RS09285.
- H+ + NADPH + Trans-Hex-2-enoyl-[acyl-carrier protein] → Hexanoyl-ACP (n-C6:0ACP) + NADP+ in the cytosol. Enoyl-[acyl-carrier-protein] reductase (NADPH) (n-C6:0) (EC 2.3.1.86), encoded by fabI or DYH35_RS09285.
- But-2-enoyl-[acyl-carrier protein] + H+ + NADPH → Butyryl-ACP (n-C4:0ACP) + NADP+ in the cytosol. Enoyl-[acyl-carrier-protein] reductase (NADPH) (n-C4:0) (EC 2.3.1.86), encoded by fabI or DYH35_RS09285.
- 2 D-Alanine + ATP ⇌ ADP + D-Alanyl-D-alanine + H+ + Phosphate in the cytosol. D-alanine-D-alanine ligase (reversible) (EC 6.3.2.4), encoded by DYH35_RS09465.
- D-Alanyl-D-alanine + ATP + UDP-N-acetylmuramoyl-L-alanyl-D-gamma-glutamyl-meso-2,6-diaminopimelate → ADP + H+ + Phosphate + UDP-N-acetylmuramoyl-L-alanyl-D-glutamyl-meso-2,6-diaminopimeloyl-D-alanyl-D-alanine in the cytosol. UDP-N-acetylmuramoyl-L-alanyl-D-glutamyl-meso-2,6-diaminopimeloyl-D-alanyl-D-alanine synthetase (EC 6.3.2.10), no gene assigned.
- Undecaprenyl phosphate + UDP-N-acetylmuramoyl-L-alanyl-D-glutamyl-meso-2,6-diaminopimeloyl-D-alanyl-D-alanine → Undecaprenyl-diphospho-N-acetylmuramoyl-L-alanyl-D-glutamyl-meso-2,6-diaminopimeloyl-D-alanyl-D-alanine + UMP in the cytosol. Phospho-N-acetylmuramoyl-pentapeptide-transferase (meso-2,6-diaminopimelate) (EC 2.7.8.13), encoded by mraY.
- UDP-N-acetyl-D-glucosamine + Undecaprenyl-diphospho-N-acetylmuramoyl-L-alanyl-D-glutamyl-meso-2,6-diaminopimeloyl-D-alanyl-D-alanine → H+ + Undecaprenyl-diphospho-N-acetylmuramoyl-(N-acetylglucosamine)-L-ala-D-glu-meso-2,6-diaminopimeloyl-D-ala-D-ala + UDP in the cytosol. UDP-N-acetylglucosamine-N-acetylmuramyl-(pentapeptide)pyrophosphoryl-undecaprenol N-acetylglucosamine transferase (EC 2.4.1.227), encoded by WP_018026540.1 or pseG.
- ATP [cytosol] + CoA [cytosol] + Decanoate (n-C10:0) [periplasm] + H+ [periplasm] → AMP [cytosol] + Decanoyl-CoA (n-C10:0CoA) [cytosol] + H+ [cytosol] + Diphosphate [cytosol]. Fatty-acid-CoA ligase (decanoate transport via vectoral Co-A coupling), encoded by DYH35_RS00240 or DYH35_RS02865 or DYH35_RS08575.
- Decanoyl-CoA (n-C10:0CoA) + H2O → CoA + Decanoate (n-C10:0) + H+ in the cytosol. Fatty-acid-CoA thioesterase (decanoate) (EC 3.1.2.2), encoded by DYH35_RS00760.
- ATP [cytosol] + CoA [cytosol] + Dodecanoate (n-C12:0) [periplasm] + H+ [periplasm] → AMP [cytosol] + Dodecanoyl-CoA (n-C12:0CoA) [cytosol] + H+ [cytosol] + Diphosphate [cytosol]. Fatty-acid-CoA ligase (dodecanoate transport via vectoral Co-A coupling), encoded by DYH35_RS00240 or DYH35_RS02865 or DYH35_RS08575.
- Dodecanoyl-CoA (n-C12:0CoA) + H2O → CoA + Dodecanoate (n-C12:0) + H+ in the cytosol. Fatty-acid-CoA thioesterase (dodecanoate) (EC 3.1.2.2), encoded by DYH35_RS00760.
- ATP [cytosol] + CoA [cytosol] + H+ [periplasm] + Tetradecanoate (n-C14:0) [periplasm] → AMP [cytosol] + H+ [cytosol] + Diphosphate [cytosol] + Tetradecanoyl-CoA (n-C14:0CoA) [cytosol]. Fatty-acid-CoA ligase (tetradecanoate transport via vectoral Co-A coupling), encoded by DYH35_RS00240 or DYH35_RS02865 or DYH35_RS08575.
- H2O + Tetradecanoyl-CoA (n-C14:0CoA) → CoA + H+ + Tetradecanoate (n-C14:0) in the cytosol. Fatty-acid-CoA thioesterase (tetradecanoate) (EC 3.1.2.2), encoded by DYH35_RS00760 or WP_040614128.1.
- ATP [cytosol] + CoA [cytosol] + H+ [periplasm] + Tetradecenoate (n-C14:1) [periplasm] → AMP [cytosol] + H+ [cytosol] + Diphosphate [cytosol] + Tetradecenoyl-CoA (n-C14:1CoA) [cytosol]. Fatty-acid-CoA ligase (tetradecenoate transport via vectoral Co-A coupling), encoded by DYH35_RS00240 or DYH35_RS08575.
- H2O + Tetradecenoyl-CoA (n-C14:1CoA) → CoA + H+ + Tetradecenoate (n-C14:1) in the cytosol. Fatty-acid-CoA thioesterase (tetradecenoate), encoded by DYH35_RS00760.
- ATP [cytosol] + CoA [cytosol] + H+ [periplasm] + Hexadecanoate (n-C16:0) [periplasm] → AMP [cytosol] + H+ [cytosol] + Palmitoyl-CoA (n-C16:0CoA) [cytosol] + Diphosphate [cytosol]. Fatty-acid-CoA ligase (hexadecanoate transport via vectoral Co-A coupling), encoded by DYH35_RS00240 or DYH35_RS02865 or DYH35_RS08575.
- H2O + Palmitoyl-CoA (n-C16:0CoA) → CoA + H+ + Hexadecanoate (n-C16:0) in the cytosol. Fatty-acid-CoA thioesterase (hexadecanoate) (EC 3.1.2.22), encoded by DYH35_RS00760 or WP_040614128.1.
- ATP [cytosol] + CoA [cytosol] + H+ [periplasm] + Hexadecenoate (n-C16:1) [periplasm] → AMP [cytosol] + H+ [cytosol] + Hexadecenoyl-CoA (n-C16:1CoA) [cytosol] + Diphosphate [cytosol]. Fatty-acid-CoA ligase (hexadecenoate transport via vectoral Co-A coupling), encoded by DYH35_RS00240 or DYH35_RS08575.
- H2O + Hexadecenoyl-CoA (n-C16:1CoA) → CoA + H+ + Hexadecenoate (n-C16:1) in the cytosol. Fatty-acid-CoA thioesterase (hexadecenoate), encoded by DYH35_RS00760 or WP_040614128.1.
- ATP [cytosol] + CoA [cytosol] + H+ [periplasm] + Octadecanoate (n-C18:0) [periplasm] → AMP [cytosol] + H+ [cytosol] + Diphosphate [cytosol] + Stearoyl-CoA (n-C18:0CoA) [cytosol]. Fatty-acid-CoA ligase (octadecanoate transport via vectoral Co-A coupling), encoded by DYH35_RS00240 or DYH35_RS08575.
- H2O + Stearoyl-CoA (n-C18:0CoA) → CoA + H+ + Octadecanoate (n-C18:0) in the cytosol. Fatty-acid-CoA thioesterase (octadecanoate) (EC 3.1.2.2), encoded by DYH35_RS00760.
- ATP [cytosol] + CoA [cytosol] + H+ [periplasm] + Octadecenoate (n-C18:1) [periplasm] → AMP [cytosol] + H+ [cytosol] + Octadecenoyl-CoA (n-C18:1CoA) [cytosol] + Diphosphate [cytosol]. Fatty-acid-CoA ligase (octadecenoate transport via vectoral Co-A coupling), encoded by DYH35_RS00240 or DYH35_RS08575.
- H2O + Octadecenoyl-CoA (n-C18:1CoA) → CoA + H+ + Octadecenoate (n-C18:1) in the cytosol. Fatty-acid-CoA thioesterase (octadecenoate), encoded by DYH35_RS00760.
- ATP [cytosol] + CoA [cytosol] + H+ [periplasm] + Hexanoate (n-C6:0) [periplasm] → AMP [cytosol] + H+ [cytosol] + Hexanoyl-CoA (n-C6:0CoA) [cytosol] + Diphosphate [cytosol]. Fatty-acid-CoA ligase (hexanoate transport via vectoral Co-A coupling), encoded by DYH35_RS00240 or DYH35_RS02865 or DYH35_RS08575.
- H2O + Hexanoyl-CoA (n-C6:0CoA) → CoA + H+ + Hexanoate (n-C6:0) in the cytosol. Fatty-acid-CoA thioesterase (hexanoate), encoded by DYH35_RS00760.
- ATP [cytosol] + CoA [cytosol] + H+ [periplasm] + Octanoate (n-C8:0) [periplasm] → AMP [cytosol] + H+ [cytosol] + Octanoyl-CoA (n-C8:0CoA) [cytosol] + Diphosphate [cytosol]. Fatty-acid-CoA ligase (octanoate transport via vectoral Co-A coupling), encoded by DYH35_RS00240 or DYH35_RS02865 or DYH35_RS08575.
- H2O + Octanoyl-CoA (n-C8:0CoA) → CoA + H+ + Octanoate (n-C8:0) in the cytosol. Fatty-acid-CoA thioesterase (octanoate), encoded by DYH35_RS00760.
- Acetyl-CoA + D-Glucosamine 1-phosphate → N-Acetyl-D-glucosamine 1-phosphate + CoA + H+ in the cytosol. Glucosamine-1-phosphate N-acetyltransferase (EC 2.3.1.157), encoded by glmU or murU.
- N-Acetyl-D-glucosamine 1-phosphate + H+ + UTP → Diphosphate + UDP-N-acetyl-D-glucosamine in the cytosol. UDP-N-acetylglucosamine diphosphorylase (EC 2.7.7.23), encoded by glmU or murU.
- Phosphoenolpyruvate + UDP-N-acetyl-D-glucosamine → Phosphate + UDP-N-acetyl-3-O-(1-carboxyvinyl)-D-glucosamine in the cytosol. UDP-N-acetylglucosamine 1-carboxyvinyltransferase (EC 2.5.1.7), encoded by murA.
- H+ + NADPH + UDP-N-acetyl-3-O-(1-carboxyvinyl)-D-glucosamine → NADP+ + UDP-N-acetylmuramate in the cytosol. UDP-N-acetylenolpyruvoylglucosamine reductase (EC 1.3.1.98), encoded by murB.
- L-Alanine + ATP + UDP-N-acetylmuramate → ADP + H+ + Phosphate + UDP-N-acetylmuramoyl-L-alanine in the cytosol. UDP-N-acetylmuramoyl-L-alanine synthetase (EC 6.3.2.8), encoded by murC.
- ATP + D-Glutamate + UDP-N-acetylmuramoyl-L-alanine → ADP + H+ + Phosphate + UDP-N-acetylmuramoyl-L-alanyl-D-glutamate in the cytosol. UDP-N-acetylmuramoyl-L-alanyl-D-glutamate synthetase (EC 6.3.2.9), encoded by murD.
- Meso-2,6-Diaminoheptanedioate + ATP + UDP-N-acetylmuramoyl-L-alanyl-D-glutamate → ADP + H+ + Phosphate + UDP-N-acetylmuramoyl-L-alanyl-D-gamma-glutamyl-meso-2,6-diaminopimelate in the cytosol. UDP-N-acetylmuramoyl-L-alanyl-D-glutamyl-meso-2,6-diaminopimelate synthetase (EC 6.3.2.13), encoded by murF.
- CTP + D-Glucose 1-phosphate + H+ ⇌ Diphosphate + CDP-glucose in the cytosol. Alpha-D-glucose cytidylyltransferase (EC 2.7.7.33), no gene assigned.
- CDP-glucose → H2O + CDP-4-dehydro-6-deoxy-D-glucose in the cytosol. CDP glucose 4 6 dehydratase (EC 4.2.1.45), no gene assigned.
- H+ + NADH + CDP-4-dehydro-6-deoxy-D-glucose → H2O + NAD+ + CDP-4-dehydro-3-6-dideoxy-D-glucose in the cytosol. CDP 4 dehydro 6 deoxyglucose reductase, no gene assigned.
- H+ + NADH + CDP-4-dehydro-3-6-dideoxy-D-glucose → NAD+ + CDP-abequose in the cytosol. CDP abequose synthase, no gene assigned.
- CDP-abequose + Undecaprenyl diphosphate galactose-rhamnose-mannose → CDP + H+ + Undecaprenyl diphosphate galactose-rhamnose-mannose-abequose in the cytosol. Abequosyl transferase, no gene assigned.
- Acetyl-CoA + Undecaprenyl diphosphate galactose-rhamnose-mannose-abequose → CoA + Undecaprenyl diphosphate galactose-rhamnose-mannose-abequose-acetyl in the cytosol. O-antigen Acetyl-Transferase, no gene assigned.
- DTTP + D-Glucose 1-phosphate + H+ → DTDPglucose + Diphosphate in the cytosol. Glucose-1-phosphate thymidylyltransferase (EC 2.7.7.24), no gene assigned.
- DTDPglucose → DTDP-4-dehydro-6-deoxy-D-glucose + H2O in the cytosol. DTDPglucose 4,6-dehydratase (EC 4.2.1.46), encoded by pseB or WP_036556876.1.
- DTDP-4-dehydro-6-deoxy-D-glucose → DTDP-4-dehydro-6-deoxy-L-mannose in the cytosol. DTDP-4-dehydrorhamnose 3,5-epimerase (EC 5.1.3.13), encoded by rfbC.
- DTDP-4-dehydro-6-deoxy-L-mannose + H+ + NADPH → DTDP-L-rhamnose + NADP+ in the cytosol. DTDP-4-dehydrorhamnose reductase (EC 1.1.1.133), encoded by rfbD.
- DTDP-L-rhamnose + Undecaprenyl diphosphate galactose → DTDP + H+ + Undecaprenyl diphosphate galactose-rhamnose in the cytosol. Rhamnosyl transferase, no gene assigned.
- GDP-D-mannose + Undecaprenyl diphosphate galactose-rhamnose → GDP + H+ + Undecaprenyl diphosphate galactose-rhamnose-mannose in the cytosol. Mannosyl transferase, no gene assigned.
- D-Glucose 1-phosphate + H+ + UTP → Diphosphate + UDPglucose in the cytosol. UTP-glucose-1-phosphate uridylyltransferase (irreversible) (EC 2.7.7.9), encoded by galU.
- H2O + 2 NAD+ + UDPglucose → 3 H+ + 2 NADH + UDP-D-glucuronate in the cytosol. UDPglucose 6-dehydrogenase (EC 1.1.1.22), encoded by DYH35_RS00735.
- D-Fructose 6-phosphate + L-Glutamine → D-Glucosamine 6-phosphate + L-Glutamate in the cytosol. Glutamine-fructose-6-phosphate transaminase (EC 2.6.1.16), encoded by glmS.
- D-Glucosamine 1-phosphate ⇌ D-Glucosamine 6-phosphate in the cytosol. Phosphoglucosamine mutase (EC 5.4.2.10), encoded by glmM.
- H2O + 1D-myo-Inositol 1-phosphate → Myo-Inositol + Phosphate in the cytosol. Myo-inositol 1-phosphatase (EC 3.1.3.25), encoded by DYH35_RS04560 or DYH35_RS09390.
- H2O + Undecaprenyl diphosphate → H+ + Phosphate + Undecaprenyl phosphate in the cytosol. Undecaprenyl-diphosphatase, encoded by DYH35_RS04565.
- 2 H+ + Undecaprenyl phosphate + UDPgalactose → UMP + Undecaprenyl diphosphate galactose in the cytosol. Undecaprenol-phosphate galactosephosphotransferase, no gene assigned.
- Undecaprenyl phosphate + Uridine 5''-diphospho-{beta}-4-deoxy-4-amino-L-arabinose → Undecaprenyl phosphate-4-amino-4-deoxy-L-arabinose + UDP in the cytosol. Undecaprenyl phosphate 4-amino-4-deoxy L-arabinose synthase, encoded by DYH35_RS03390.